Cardiolipin Biosynthesis via MLCL(0:0/12:0/16:0/22:1(11Z)) (PW762390)

Organism: Escherichia coli
Category: Metabolic

Summary:
The biosynthesis of cardiolipin (CL) in bacteria begins in the cytoplasm. Dihydroxyacetone phosphate is reduced by glycerol-3-phosphate dehydrogenase to form glycerol 3-phosphate, using NADH as a cofactor. Glycerol 3-phosphate then reacts with an acyl-CoA via glycerol-3-phosphate acyltransferase, producing 1-acyl-sn-glycerol-3-phosphate (lysophosphatidic acid, LysoPA). The resulting LysoPA undergoes acylation by 1-acylglycerol-3-phosphate O-acyltransferase, forming phosphatidic acid (PA). PA reacts with cytidine triphosphate (CTP) in a reaction catalyzed by phosphatidate cytidylyltransferase, yielding CDP-diacylglycerol (CDP-DG). CDP-DG is converted to phosphatidylglycerophosphate (PGP) by CDP-diacylglycerol–glycerol-3-phosphate 3-phosphatidyltransferase, and PGP is then dephosphorylated by phosphatidylglycerophosphatase to produce phosphatidylglycerol (PG). CL is formed when PG reacts with another CDP-DG molecule under the action of cardiolipin synthase, producing CL and releasing cytidine monophosphate. Bacterial cardiolipin remodeling begins with the removal of an acyl chain from CL by a cardiolipin-specific phospholipase, producing 1-monolysocardiolipin (MLCL). The acyl chain is then reintroduced by a lysophosphatidylcholine acyltransferase (or similar bacterial acyltransferase), transferring an acyl group from a phospholipid donor (e.g., phosphatidylcholine) to MLCL, regenerating mature cardiolipin.

Proteins:
Glycerol-3-phosphate dehydrogenase [NAD(P)+] (gpsA, P0A6S7); Glycerol-3-phosphate acyltransferase (plsB, P0A7A7); 1-acyl-sn-glycerol-3-phosphate acyltransferase (plsC, P26647); Phosphatidate cytidylyltransferase (cdsA, P0ABG1); Phosphatidylglycerophosphatase B (pgpB, P0A924); Phosphatidylglycerophosphatase A (pgpA, P18200); Cardiolipin synthase (clsA, P0A6H8); PhosphatidylSerine SYnthase; Lysophosphatidylcholine acyltransferase

Genes in the diagram:
R8G00_29405, pssA, ybhO, cls, BCB93_002831, HJ982_004663

Metabolites:
Capric acid; CDP-DG(12:0/16:0); CDP-DG(22:1(11Z)/22:1(11Z)); CL(12:0/16:0/22:1(11Z)/22:1(11Z)); Coenzyme A; Cytidine monophosphate; Cytidine triphosphate; Dihydroxyacetone phosphate; Glycerol 3-phosphate; Hydrogen Ion; LysoPA(12:0/0:0); LysoPC(16:0/0:0); MLCL(0:0/12:0/16:0/22:1(11Z)); NAD; NADH; PA(12:0/16:0); PC(16:0/16:0); PG(12:0/16:0); PGP(10:0/10:0); Phosphate; Pyrophosphate; Water

Reactions among these elements:
1. PA(12:0/16:0) + Hydrogen Ion + Cytidine triphosphate => Pyrophosphate + CDP-DG(12:0/16:0); enzyme: Phosphatidate cytidylyltransferase, CDP-diglyceride synthetase (cdsA)